One subsystem of AGORA2 Escherichia coli TW09098, a genome-scale metabolic model of Escherichia coli TW09098, version 2.01: 6 reactions and 4 genes.

reaction | equation | compartment | EC | gene rule | PMID
L-ascorbate 6-phosphate lactonase | L-ascorbate-6-phosphate + H2O => 3-keto-L-gulonate-6-phosphate + H+ | cytosol | 3.1.1.- | ECTW09098_RS01190 | -
galactarate dehydratase | D-Galactarate => 5-Dehydro-4-deoxy-D-glucarate + H2O | cytosol | 4.2.1.42 | ECTW09098_RS06805 | -
5-dehydro-4-deoxyglucarate aldolase | 5-Dehydro-4-deoxy-D-glucarate => 2-Hydroxy-3-oxopropanoate + Pyruvate | cytosol | 4.1.2.20 | ECTW09098_RS06815 | -
2-dehydro-3-deoxyglucarate aldolase (EC 4.1.2.20) | 2-Hydroxy-3-oxopropanoate + Pyruvate <=> 2-Dehydro-3-deoxy-D-glucarate | cytosol | 4.1.2.20 | ECTW09098_RS06815 | -
glucarate dehydratase | D-glucarate(2-) => 5-Dehydro-4-deoxy-D-glucarate + H2O | cytosol | 4.2.1.40 | ECTW09098_RS08500 | -
D-glucarate hydro-lyase | D-glucarate(2-) => 2-Dehydro-3-deoxy-D-glucarate + H2O | cytosol | 4.2.1.40 | ECTW09098_RS08500 | -

Genes: ECTW09098_RS06815, ECTW09098_RS01190, ECTW09098_RS06805, ECTW09098_RS08500

Subsystem: Ascorbate and aldarate metabolism